Organism: Bos taurus
Category: Metabolic

## Summary
A triglyceride (TG, triacylglycerol, TAG, or triacylglyceride) is an ester derived from glycerol and three fatty acids. Triglycerides are the main constituents of body fat in humans and other animals, as well as vegetable fat. They are also present in the blood to enable the bidirectional transference of adipose fat and blood glucose from the liver, and are a major component of human skin oils (Wikipedia). De novo biosynthesis of triglycerides is also known as the phosphatidic acid pathway, and it is mainly associated with the liver and adipose tissue. All membrane-localized enzymes are coloured dark green in the image. First, dihydroxyacetone phosphate (or glycerone phosphate) from glycolysis is used by the cytosolic enzyme glycerol-3-phosphate dehydrogenase [NAD(+)] to synthesize sn-glycerol 3-phosphate. Second, the mitochondrial outer membrane enzyme glycerol-3-phosphate acyltransferase esterifies an acyl-group to the sn-1 position of sn-glycerol 3-phosphate to form 1-acyl-sn-glycerol 3-phosphate (lysophosphatidic acid or LPA). The next three steps are localized to the endoplasmic reticulum membrane. The enzyme 1-acyl-sn-glycerol-3-phosphate acyltransferase converts LPA into phosphatidic acid (1,2-diacyl-sn-glycerol 3-phosphate) by esterifying an acyl-group to the sn-2 position of the glycerol backbone. Next, magnesium-dependent phosphatidate phosphatase catalyzes the conversion of phosphatidic acid into diacylglycerol. Last, the enzyme diacylglycerol O-acyltransferase synthesizes triacylglycerol from diacylglycerol and a fatty acyl-CoA.

## Proteins
Glycerol-3-phosphate dehydrogenase [NAD(+)], cytoplasmic (GPD1, Q5EA88); Dihydroxyacetone phosphate acyltransferase (GNPAT, A4IF87); Lipin 1 (LPIN1, E1BPE8); Diacylglycerol O-acyltransferase 1 (DGAT1, Q8MK44); 1-acyl-sn-glycerol-3-phosphate acyltransferase alpha (AGPAT1, Q95JH2)

## Metabolites
Anteisotridecanoyl-CoA; Coenzyme A; DG(21:0/16:0/0:0); Dihydroxyacetone phosphate; Glycerol 3-phosphate; Heneicosanoyl-CoA; Hydrogen Ion; LPA(21:0/0:0); NAD; NADH; PA(21:0/16:0); Palmityl-CoA; Phosphate; TG(21:0/16:0/a-13:0); Water

## Reactions
1. NADH + Dihydroxyacetone phosphate + Hydrogen Ion => NAD + Glycerol 3-phosphate; catalyst: Glycerol-3-phosphate dehydrogenase [NAD(+)], cytoplasmic (GPD1)
2. Heneicosanoyl-CoA + Glycerol 3-phosphate => Coenzyme A + LPA(21:0/0:0); catalyst: Dihydroxyacetone phosphate acyltransferase (GNPAT)
3. Transport: LPA(21:0/0:0) [Mitochondrial Outer Membrane] => LPA(21:0/0:0) [Endoplasmic Reticulum Membrane]
4. LPA(21:0/0:0) + Palmityl-CoA => Coenzyme A + PA(21:0/16:0); catalyst: 1-acyl-sn-glycerol-3-phosphate acyltransferase alpha (AGPAT1)
5. Water + PA(21:0/16:0) => DG(21:0/16:0/0:0) + Phosphate; catalyst: Lipin 1 (LPIN1)
6. DG(21:0/16:0/0:0) + Anteisotridecanoyl-CoA => Coenzyme A + TG(21:0/16:0/a-13:0); catalyst: Diacylglycerol O-acyltransferase 1 (DGAT1)

## Linked pathways
Glycolysis via Dihydroxyacetone phosphate

Pathway: De Novo Triacylglycerol Biosynthesis TG(21:0/16:0/a-13:0) (SMP0109505, PW110548)